Cardiolipin Biosynthesis CL(a-13:0/a-15:0/i-14:0/i-18:0)[rac] (SMP0412430)

Organism: Mus musculus
Category: Metabolite Pathway / Metabolic

Summary
Cardiolipin (CL) is an important component of the inner mitochondrial membrane where it constitutes about 20% of the total lipid composition. It is essential for the optimal function of numerous enzymes that are involved in mitochondrial energy metabolism (Wikipedia). Cardiolipin biosynthesis occurs mainly in the mitochondria, but there also exists an alternative synthesis route for CDP-diacylglycerol that takes place in the endoplasmic reticulum. This second route may supplement this pathway. All membrane-localized enzymes are coloured dark green in the image. First, dihydroxyacetone phosphate (or glycerone phosphate) from glycolysis is used by the cytosolic enzyme glycerol-3-phosphate dehydrogenase [NAD(+)] to synthesize sn-glycerol 3-phosphate. Second, the mitochondrial outer membrane enzyme glycerol-3-phosphate acyltransferase esterifies an acyl-group to the sn-1 position of sn-glycerol 3-phosphate to form 1-acyl-sn-glycerol 3-phosphate (lysophosphatidic acid or LPA). Third, the enzyme 1-acyl-sn-glycerol-3-phosphate acyltransferase converts LPA into phosphatidic acid (PA or 1,2-diacyl-sn-glycerol 3-phosphate) by esterifying an acyl-group to the sn-2 position of the glycerol backbone. PA is then transferred to the inner mitochondrial membrane to continue cardiolipin synthesis. Fourth, magnesium-dependent phosphatidate cytidylyltransferase catalyzes the conversion of PA into CDP-diacylglycerol. Fifth, CDP-diacylglycerol--glycerol-3-phosphate 3-phosphatidyltransferase synthesizes phosphatidylglycerophosphate (PGP). Sixth, phosphatidylglycerophosphatase and protein-tyrosine phosphatase dephosphorylates PGP to form phosphatidylglycerol (PG). Last, cardiolipin synthase catalyzes the synthesis of cardiolipin by transferring a phosphatidyl group from a second CDP-diacylglycerol to PG. It requires a divalent metal cation cofactor.

Proteins
Glycerol-3-phosphate dehydrogenase [NAD(+)], cytoplasmic (Gpd1, P13707); Glycerol-3-phosphate dehydrogenase [NAD(+)], cytoplasmic (Gpd1, Q5DTS5); 1-Acyl-sn-glycerol-3-phosphate acyltransferase epsilon (Agpat5, Q9D1E8); 1-acyl-sn-glycerol-3-phosphate acyltransferase epsilon (Agpat5, Q8CGN6); Phosphatidate cytidylyltransferase 2 (Cds2, Q99L43); Phosphatidate cytidylyltransferase 2 (Cds2, Q6NSU1); CDP-diacylglycerol--glycerol-3-phosphate 3-phosphatidyltransferase, mitochondrial (Pgs1, Q8BHF7); CDP-diacylglycerol--glycerol-3-phosphate 3-phosphatidyltransferase, mitochondrial (Pgs1, Q8R4R7); Phosphatidylglycerophosphatase and protein-tyrosine phosphatase 1 (Ptpmt1, Q66GT5); Phosphatidylglycerophosphatase and protein-tyrosine phosphatase 1 (Ptpmt1, Q9D622); Glycerol-3-phosphate acyltransferase; Cardiolipin synthase

Genes in the diagram
Gpam, Crls1

Metabolites
Anteisopentadecanoyl-CoA; Anteisotridecanoyl-CoA; CDP-DG(a-13:0/a-15:0); CDP-DG(i-14:0/i-18:0); Coenzyme A; Cytidine monophosphate; Cytidine triphosphate; Dihydroxyacetone phosphate; Glycerol 3-phosphate; Hydrogen Ion; LysoPA(a-13:0/0:0); NAD; NADH; PA(a-13:0/a-15:0); PG(16:0/16:0); PGP(a-13:0/a-15:0); Phosphate; Pyrophosphate; Water

Reactions among these elements
1. Dihydroxyacetone phosphate + NADH => Glycerol 3-phosphate + NAD; catalyst: Glycerol-3-phosphate dehydrogenase [NAD(+)], cytoplasmic (Gpd1)
2. Anteisotridecanoyl-CoA + Glycerol 3-phosphate => Coenzyme A + LysoPA(a-13:0/0:0); catalyst: Glycerol-3-phosphate acyltransferase
3. LysoPA(a-13:0/0:0) + Anteisopentadecanoyl-CoA => PA(a-13:0/a-15:0) + Coenzyme A; catalyst: 1-Acyl-sn-glycerol-3-phosphate acyltransferase epsilon
4. Cytidine triphosphate + PA(a-13:0/a-15:0) => Pyrophosphate + CDP-DG(a-13:0/a-15:0); catalyst: Phosphatidate cytidylyltransferase 2
5. CDP-DG(a-13:0/a-15:0) + Glycerol 3-phosphate => PGP(a-13:0/a-15:0) + Cytidine monophosphate; catalyst: CDP-diacylglycerol--glycerol-3-phosphate 3-phosphatidyltransferase, mitochondrial

References
PMID 3027100, PMID 3755721, PMID 3015943, PMID 1721057, PMID 16682971, PMID 16141072